Phosphotransferase system (PTS) - Chlamydia trachomatis RC-J/953
KEGG pathway cthj02060
Organism: Chlamydia trachomatis RC-J/953 (Prokaryotes > Bacteria > Chlamydiota > Chlamydia)
Derived from the reference map by orthology, which does not show that the pathway is active here.
Class: Environmental Information Processing > Membrane transport

[Interactions and regulation (reference wiring, genes placed by orthology)]
CTRC953_01730 [ptsI] activates CTRC953_01735 [ptsH] by phosphorylation.
Nitrogen is linked to CTRC953_01490 [ptsN]/CTRC953_01495 [ptsN] (relation type not given).

[Genes]
CTRC953_01730: phosphoenolpyruvate-protein phosphotransferase [K08483; EC 2.7.3.9]
CTRC953_01735: phosphocarrier protein HPr [K02784]
CTRC953_01490: PTS family membrane transport protein IIA subunit [K02806; EC 2.7.1.-]
CTRC953_01495: PTS-family membrane transport protein IIA component [K02806; EC 2.7.1.-]
